glycolysis IV (plant cytosol) in Hyphomicrobium nitrativorans
Subsystem of Hyphomicrobium-nitrativorans (paromita98/RECONSTRUCTION-OF-GENOME-SCALE-METABOLIC-MODEL), a genome-scale metabolic model of Hyphomicrobium nitrativorans. It holds 35 reactions and 8 genes.

reaction | equation | compartment | EC | gene rule | PMID
rxn00459_c0: 2-phospho-D-glycerate hydro-lyase (phosphoenolpyruvate-forming) | 2-Phospho-D-glycerate ⇌ H2O + Phosphoenolpyruvate | cytosol | 4.2.1.11 | NC_022997_1_2272769_2274040 | -
rxn00148_c0: ATP:pyruvate 2-O-phosphotransferase | H+ + ADP + Phosphoenolpyruvate → Pyruvate + ATP | cytosol | 2.7.1.40 | NC_022997_1_3189055_3190452 | -
rxn00304_c0: GTP:pyruvate 2-O-phosphotransferase | H+ + Phosphoenolpyruvate + GDP → Pyruvate + GTP | cytosol | 2.7.1.40 | NC_022997_1_3189055_3190452 | -
rxn00411_c0: CTP:pyruvate 2-O-phosphotransferase | H+ + Phosphoenolpyruvate + CDP → Pyruvate + CTP | cytosol | 2.7.1.40 | NC_022997_1_3189055_3190452 | -
rxn00554_c0: CTP:D-fructose-6-phosphate 1-phosphotransferase | CTP + D-fructose-6-phosphate → H+ + CDP + D-fructose-1,6-bisphosphate | cytosol | 2.7.1.11 | - | -
rxn00786_c0: D-fructose-1,6-bisphosphate D-glyceraldehyde-3-phosphate-lyase (glycerone-phosphate-forming) | D-fructose-1,6-bisphosphate ⇌ Glycerone-phosphate + Glyceraldehyde3-phosphate | cytosol | 4.1.2.13, 4.1.2.7 | NC_022997_1_1747391_1746390 | -
rxn00747_c0: D-glyceraldehyde-3-phosphate aldose-ketose-isomerase | Glyceraldehyde3-phosphate ⇌ Glycerone-phosphate | cytosol | 5.3.1.1 | NC_022997_1_1734647_1733922 | -
rxn01334_c0: Sedoheptulose 1,7-bisphosphate D-glyceraldehyde-3-phosphate-lyase | Sedoheptulose 1,7-bisphosphate ⇌ Glycerone-phosphate + D-Erythrose4-phosphate | cytosol | 4.1.2.13, 4.1.2.7 | NC_022997_1_1747391_1746390 | -
rxn01870_c0: D-Fructose 1-phosphate D-glyceraldehyde-3-phosphate-lyase | D-fructose-1-phosphate ⇌ Glycerone-phosphate + D-Glyceraldehyde | cytosol | 4.1.2.13, 4.1.2.7 | NC_022997_1_1747391_1746390 | -
rxn15116_c0: beta-D-fructose-1,6-bisphosphate D-glyceraldehyde-3-phosphate-lyase (glycerone-phosphate-forming) | 1,6-di-O-phosphonato-beta-D-fructofuranose ⇌ Glycerone-phosphate + Glyceraldehyde3-phosphate | cytosol | 4.1.2.13, 4.1.2.7 | NC_022997_1_1747391_1746390 | -
rxn00779_c0: D-glyceraldehyde 3-phosphate:NADP+ oxidoreductase | H2O + NADP + Glyceraldehyde3-phosphate → 2 H+ + NADPH + 3-Phosphoglycerate | cytosol | 1.2.1.9 | NC_022997_1_2173854_2172439 | -
rxn01100_c0: ATP:3-phospho-D-glycerate 1-phosphotransferase | ATP + 3-Phosphoglycerate ⇌ ADP + 1,3-Bisphospho-D-glycerate | cytosol | 2.7.2.3 | NC_022997_1_2318606_2317434 | -
rxn00781_c0: D-Glyceraldehyde-3-phosphate:NAD+ oxidoreductase(phosphorylating) | Phosphate + NAD + Glyceraldehyde3-phosphate ⇌ H+ + NADH + 1,3-Bisphospho-D-glycerate | cytosol | 1.2.1.12 | NC_022997_1_1750877_1751878 | -
rxn01106_c0: 2-Phospho-D-glycerate 2,3-phosphomutase | 2-Phospho-D-glycerate ⇌ 3-Phosphoglycerate | cytosol | 5.4.2.11, 3.1.3.13 | NC_022997_1_428692_428093 | -
rxn01346_c0: CTP:Sedoheptulose 7-phosphate 1-phosphotransferase | CTP + Sedoheptulose7-phosphate → H+ + CDP + Sedoheptulose 1,7-bisphosphate | cytosol | 2.7.1.11 | - | -
rxn02315_c0: CTP:D-Tagatose 6-phosphate 1-phosphotransferase | CTP + D-Tagatose 6-phosphate → H+ + CDP + D-Tagatose 1,6-biphosphate | cytosol | 2.7.1.11 | - | -
rxn15063_c0: CTP:D-fructose-6-phosphate 1-phosphotransferase | CTP + 6-O-phosphonato-beta-D-fructofuranose → H+ + CDP + 1,6-di-O-phosphonato-beta-D-fructofuranose | cytosol | 2.7.1.11 | - | -
rxn00460_c0: UTP:pyruvate 2-O-phosphotransferase | H+ + UDP + Phosphoenolpyruvate → Pyruvate + UTP | cytosol | 2.7.1.40 | NC_022997_1_3189055_3190452 | -
rxn00556_c0: UTP:D-fructose-6-phosphate 1-phosphotransferase | UTP + D-fructose-6-phosphate → H+ + UDP + D-fructose-1,6-bisphosphate | cytosol | 2.7.1.11 | - | -
rxn01347_c0: UTP:Sedoheptulose 7-phosphate 1-phosphotransferase | UTP + Sedoheptulose7-phosphate → H+ + UDP + Sedoheptulose 1,7-bisphosphate | cytosol | 2.7.1.11 | - | -
rxn02316_c0: UTP:D-Tagatose 6-phosphate 1-phosphotransferase | UTP + D-Tagatose 6-phosphate → H+ + UDP + D-Tagatose 1,6-biphosphate | cytosol | 2.7.1.11 | - | -
rxn15065_c0: UTP:D-fructose-6-phosphate 1-phosphotransferase | UTP + 6-O-phosphonato-beta-D-fructofuranose → H+ + UDP + 1,6-di-O-phosphonato-beta-D-fructofuranose | cytosol | 2.7.1.11 | - | -
rxn00517_c0: ITP:pyruvate 2-O-phosphotransferase | H+ + Phosphoenolpyruvate + IDP → Pyruvate + ITP | cytosol | 2.7.1.40 | NC_022997_1_3189055_3190452 | -
rxn00557_c0: ITP:D-fructose-6-phosphate 1-phosphotransferase | ITP + D-fructose-6-phosphate → H+ + IDP + D-fructose-1,6-bisphosphate | cytosol | 2.7.1.11 | - | -
rxn01348_c0: ITP:Sedoheptulose 7-phosphate 1-phosphotransferase | ITP + Sedoheptulose7-phosphate → H+ + IDP + Sedoheptulose 1,7-bisphosphate | cytosol | 2.7.1.11 | - | -
rxn02317_c0: ITP:D-Tagatose 6-phosphate 1-phosphotransferase | ITP + D-Tagatose 6-phosphate → H+ + IDP + D-Tagatose 1,6-biphosphate | cytosol | 2.7.1.11 | - | -
rxn15066_c0: ITP:D-fructose-6-phosphate 1-phosphotransferase | ITP + 6-O-phosphonato-beta-D-fructofuranose → H+ + IDP + 1,6-di-O-phosphonato-beta-D-fructofuranose | cytosol | 2.7.1.11 | - | -
rxn00840_c0: dATP:pyruvate 2-O-phosphotransferase | H+ + Phosphoenolpyruvate + dADP → Pyruvate + dATP | cytosol | 2.7.1.40 | NC_022997_1_3189055_3190452 | -
rxn01354_c0: dGTP:pyruvate 2-O-phosphotransferase | H+ + Phosphoenolpyruvate + dGDP → Pyruvate + dGTP | cytosol | 2.7.1.40 | NC_022997_1_3189055_3190452 | -
rxn01667_c0: NTP:pyruvate O2-phosphotransferase | H+ + Phosphoenolpyruvate + NDP → Pyruvate + NTP | cytosol | 2.7.1.40 | NC_022997_1_3189055_3190452 | -
rxn00545_c0: ATP:D-fructose-6-phosphate 1-phosphotransferase | ATP + D-fructose-6-phosphate → H+ + ADP + D-fructose-1,6-bisphosphate | cytosol | 2.7.1.11 | - | -
rxn01343_c0: ATP:Sedoheptulose 7-phosphate 1-phosphotransferase | ATP + Sedoheptulose7-phosphate → H+ + ADP + Sedoheptulose 1,7-bisphosphate | cytosol | 2.7.1.11 | - | -
rxn02314_c0: ATP:D-tagatose-6-phosphate 1-phosphotransferase | ATP + D-Tagatose 6-phosphate → H+ + ADP + D-Tagatose 1,6-biphosphate | cytosol | 2.7.1.11 | - | -
rxn02936_c0: 3-Phospho-D-erythronate hydro-lyase | 3-Phospho-D-erythronate ⇌ H2O + Phosphoenol-4-deoxy-3-tetrulosonate | cytosol | 4.2.1.11 | NC_022997_1_2272769_2274040 | -
rxn15493_c0: ATP:D-fructose-6-phosphate 1-phosphotransferase | ATP + 6-O-phosphonato-beta-D-fructofuranose → H+ + ADP + 1,6-di-O-phosphonato-beta-D-fructofuranose | cytosol | 2.7.1.11 | - | -